Path2Models BMID000000141283: Phenylalanine, tyrosine and tryptophan biosynthesis
Organism: Mycobacterium tuberculosis CDC1551
29 reactions and 20 genes.
The model assigns no subsystems; reactions are grouped by the KEGG pathway of their KEGG reaction, so a group may be only a fragment of its pathway. Arrows are two-way because the pipeline did not curate directions.

1. L-serine hydro-lyase [adding 1-C-(indol-3-yl)glycerol 3-phosphate; L-tryptophan and glyceraldehyde-3-phosphate-forming] (MNXR5139_i), EC 4.2.1.20
   H2O + D-glyceraldehyde 3-phosphate + L-tryptophan zwitterion <-> L-serine + (1S,2R)-1-C-(indol-3-yl)glycerol 3-phosphate(2-)  (intracellular)
   Genes: MT1647 or MT1648

2. (1S,2R)-1-C-(indol-3-yl)glycerol 3-phosphate D-glyceraldehyde-3-phosphate-lyase (MNXR5141_i), EC 4.1.2.8, 4.2.1.20
   indole + D-glyceraldehyde 3-phosphate <-> (1S,2R)-1-C-(indol-3-yl)glycerol 3-phosphate(2-)  (intracellular)
   Genes: MT1648

3. 1-(2-Carboxyphenylamino)-1-deoxy-D-ribulose-5-phosphate carboxy-lyase(cyclizing) (MNXR3091_i), EC 4.1.1.48
   H(+) + 1-(2-carboxylatophenylamino)-1-deoxy-D-ribulose 5-phosphate(3-) <-> CO(2) + H2O + (1S,2R)-1-C-(indol-3-yl)glycerol 3-phosphate(2-)  (intracellular)
   Genes: MT1646

4. prephenate hydro-lyase (decarboxylating; phenylpyruvate-forming) (MNXR4404_i), EC 1.3.1.12, 4.2.1.51, 4.2.1.91
   H(+) + prephenate <-> CO(2) + H2O + keto-phenylpyruvate  (intracellular)
   Genes: MT3946

5. L-arogenate hydro-lyase (decarboxylating; L-phenylalanine-forming) (MNXR8552_i), EC 4.2.1.51, 4.2.1.91
   H(+) + L-arogenate(1-) <-> CO(2) + H2O + L-phenylalanine  (intracellular)
   Genes: MT3946

6. Prephenate:NAD+ oxidoreductase(decarboxylating) (MNXR4402_i), EC 1.3.1.12, 1.3.1.43, 1.3.1.52
   prephenate + NAD(+) <-> NADH(2-) + CO(2) + 3-(4-hydroxyphenyl)pyruvate  (intracellular)
   Genes: MT3861

7. L-tyrosine:2-oxoglutarate aminotransferase (MNXR32524_i), EC 2.6.1.1, 2.6.1.5, 2.6.1.57, 2.6.1.9
   2-oxoglutarate + L-tyrosine zwitterion <-> 3-(4-hydroxyphenyl)pyruvate + L-glutamate  (intracellular)
   Genes: MT1636 or MT2290 or MT3881

8. Prephenate:NADP+ oxidoreductase(decarboxylating) (MNXR4403_i), EC 1.3.1.13, 1.3.1.43
   CO(2) + 3-(4-hydroxyphenyl)pyruvate + NADPH <-> NADP(+) + prephenate  (intracellular)
   Genes: MT3861

9. Shikimate:NADP+ 3-oxidoreductase (MNXR55917_i), EC 1.1.1.25, 1.1.1.282
   H(+) + NADPH + 3-Dehydroshikimate <-> NADP(+) + shikimate  (intracellular)
   Genes: MT2629

10. ATP:shikimate 3-phosphotransferase (MNXR4842_i), EC 2.7.1.71
   H(+) + 3-phosphoshikimate + ADP <-> ATP + shikimate  (intracellular)
   Genes: MT2614

11. Shikimate:pyrroloquinoline-quinone 3-oxidoreductase (MNXR59365_i), EC 1.1.5.8, 1.1.99.25
   3-Dehydroshikimate + pyrroloquinoline quinol(3-) <-> pyrroloquinoline quinone + shikimate  (intracellular)
   Genes: MT2629

12. shikimate:NAD+ 3-oxidoreductase (MNXR56274_i), EC 1.1.1.-, 1.1.1.25, 1.1.1.282
   H(+) + NADH(2-) + 3-Dehydroshikimate <-> shikimate + NAD(+)  (intracellular)
   Genes: MT2629

13. L-phenylalanine:NAD+ oxidoreductase (deaminating) (MNXR7121_i), EC 1.4.1.20, 1.4.1.9
   H2O + NAD(+) + L-phenylalanine <-> H(+) + NADH(2-) + NH4(+) + keto-phenylpyruvate  (intracellular)
   Genes: MT1636 or MT2290 or MT3881

14. chorismate pyruvate-lyase (amino-accepting; anthranilate-forming) (MNXR729_i), EC 4.1.3.27
   H(+) + anthranilate + H2O + pyruvate <-> NH4(+) + chorismate(2-)  (intracellular)
   Genes: MT1644

15. 5-O-(1-Carboxyvinyl)-3-phosphoshikimate phosphate-lyase (chorismate-forming) (MNXR1160_i), EC 4.2.3.5
   chorismate(2-) + phosphate <-> 5-O-(1-carboxylatovinyl)-3-phosphonatoshikimate  (intracellular)
   Genes: MT2615

16. Phosphoenolpyruvate:3-phosphoshikimate 5-O-(1-carboxyvinyl)-transferase (MNXR4464_i), EC 2.5.1.19
   3-phosphoshikimate + phosphoenolpyruvate <-> 5-O-(1-carboxylatovinyl)-3-phosphonatoshikimate + phosphate  (intracellular)
   Genes: MT3324

17. Chorismate pyruvate-lyase (amino-accepting) (MNXR32743_i), EC 4.1.3.27
   H(+) + anthranilate + pyruvate + L-glutamate <-> chorismate(2-) + L-glutamine zwitterion  (intracellular)
   Genes: MT1644

18. Chorismate pyruvatemutase (MNXR1159_i), EC 5.4.99.5
   chorismate(2-) <-> prephenate  (intracellular)
   Genes: MT0975 or MT1933

19. L-Phenylalanine:oxygen oxidoreductase (deaminating) (MNXR10200_i), EC 1.4.3.2
   H2O + dioxygen + L-phenylalanine <-> NH4(+) + keto-phenylpyruvate + hydrogen peroxide  (intracellular)
   Genes: MT1636 or MT2290 or MT3881

20. L-Tyrosine:oxygen oxidoreductase (deaminating) (MNXR14134_i), EC 1.4.3.2
   H(+) + H2O + dioxygen + L-tyrosine zwitterion <-> H(+) + NH4(+) + 3-(4-hydroxyphenyl)pyruvate + hydrogen peroxide  (intracellular)
   Genes: MT1636 or MT2290 or MT3881

21. L-tyrosine:pyruvate aminotransferase (MNXR18726_i), EC 2.6.1.58
   pyruvate + L-tyrosine zwitterion <-> 3-(4-hydroxyphenyl)pyruvate + L-alanine zwitterion  (intracellular)
   Genes: MT1636 or MT2290 or MT3881

22. L-phenylalanine:pyruvate aminotransferase (MNXR8072_i), EC 2.6.1.58
   pyruvate + L-phenylalanine <-> keto-phenylpyruvate + L-alanine zwitterion  (intracellular)
   Genes: MT1636 or MT2290 or MT3881

23. L-Phenylalanine:2-oxoglutarate aminotransferase (MNXR32168_i), EC 2.6.1.1, 2.6.1.24, 2.6.1.42, 2.6.1.5, 2.6.1.57, 2.6.1.58, 2.6.1.60, 2.6.1.7, 2.6.1.9
   2-oxoglutarate + L-phenylalanine <-> keto-phenylpyruvate + L-glutamate  (intracellular)
   Genes: MT1636 or MT2290 or MT3881

24. L-serine hydro-lyase (adding indole; L-tryptophan-forming) (MNXR5140_i), EC 4.2.1.122, 4.2.1.20
   H2O + L-tryptophan zwitterion <-> indole + L-serine  (intracellular)
   Genes: MT1647 or MT1648

25. Phosphoenolpyruvate:D-erythrose-4-phosphate C-(1-carboxyvinyl)transferase (phosphate hydrolysing, 2-carboxy-2-oxoethyl-forming) (MNXR1486_i), EC 2.5.1.54, 4.1.2.15
   H2O + D-erythrose 4-phosphate(2-) + phosphoenolpyruvate <-> 7-phospho-2-dehydro-3-deoxy-D-arabino-heptonate + phosphate  (intracellular)
   Genes: MT2234

26. 2-Dehydro-3-deoxy-D-arabino-heptonate 7-phosphate phosphate-lyase (cyclyzing) (MNXR1594_i), EC 4.2.3.4, 4.6.1.3
   (-)-3-dehydroquinate + phosphate <-> 7-phospho-2-dehydro-3-deoxy-D-arabino-heptonate  (intracellular)
   Genes: MT2613

27. N-(5-Phospho-D-ribosyl)anthranilate:pyrophosphate phosphoribosyl-transferase (MNXR55047_i), EC 2.4.2.18
   anthranilate + 5-phosphoribosyl diphosphate <-> diphosphate(3-) + N-(5-phosphonato-beta-D-ribosyl)anthranilate  (intracellular)
   Genes: MT2248

28. N-(5-Phospho-beta-D-ribosyl)anthranilate ketol-isomerase (MNXR4422_i), EC 5.3.1.24
   N-(5-phosphonato-beta-D-ribosyl)anthranilate <-> 1-(2-carboxylatophenylamino)-1-deoxy-D-ribulose 5-phosphate(3-)  (intracellular)
   Genes: MT1639

29. 3-Dehydroquinate hydro-lyase (MNXR55233_i), EC 4.2.1.10
   H2O + 3-Dehydroshikimate <-> (-)-3-dehydroquinate  (intracellular)
   Genes: MT2612

Genes: MT1647, MT1648, MT1636, MT2290, MT3881, MT2234, MT2615, MT1646, MT1639, MT2248, MT1644, MT0975, MT1933, MT3946, MT3861, MT3324, MT2614, MT2629, MT2612, MT2613